A KEGG organism pathway
Organism: Buttiauxella selenatireducens (Prokaryotes > Bacteria > Enterobacteria > Buttiauxella)
Derived from the reference map by orthology, which does not show that the pathway is active here.
Only part of this genome's gene assignments is listed here. (part 1 of 8)

Reaction sequence 1 (genes listed for only part of it):
1) Acetyl-[acyl-carrier protein] + Malonyl-[acyl-carrier protein] <=> Acetoacetyl-[acp]. Acetyl-[acyl-carrier protein] + Malonyl-[acyl-carrier protein] <=> Acetoacetyl-[acp] + CO2 + Acyl-carrier protein (R04355, EC 2.3.1.179). Catalysed by 3-oxoacyl-[acyl-carrier-protein] synthase II: fabF (RHD99_15290).
2) Acetoacetyl-[acp] <=> (3R)-3-Hydroxybutanoyl-[acyl-carrier protein]. Reaction R04533.
3) (3R)-3-Hydroxybutanoyl-[acyl-carrier protein] <=> But-2-enoyl-[acyl-carrier protein]. (3R)-3-Hydroxybutanoyl-[acyl-carrier protein] <=> But-2-enoyl-[acyl-carrier protein] + H2O (R04428, EC 4.2.1.59). Catalysed by 3-hydroxyacyl-[acyl-carrier protein] dehydratase / trans-2-decenoyl-[acyl-carrier protein] isomerase: fabA (RHD99_16315); 3-hydroxyacyl-[acyl-carrier-protein] dehydratase: fabZ (RHD99_19675).
4) But-2-enoyl-[acyl-carrier protein] <=> Butyryl-[acp]. Butyryl-[acp] + NAD+ <=> But-2-enoyl-[acyl-carrier protein] + NADH + H+ (R04429, EC 1.3.1.9). Catalysed by enoyl-[acyl-carrier protein] reductase I: fabI (RHD99_11135). Alternatively: Butyryl-[acp] + NADP+ <=> But-2-enoyl-[acyl-carrier protein] + NADPH + H+ (R04430, EC 1.3.1.10). Catalysed by enoyl-[acyl-carrier protein] reductase I: fabI.
5) Butyryl-[acp] + Malonyl-[acyl-carrier protein] <=> 3-Oxohexanoyl-[acp]. Butyryl-[acp] + Malonyl-[acyl-carrier protein] <=> 3-Oxohexanoyl-[acp] + CO2 + Acyl-carrier protein (R04952, EC 2.3.1.179). Catalysed by 3-oxoacyl-[acyl-carrier-protein] synthase II: fabF.
6) 3-Oxohexanoyl-[acp] <=> (3R)-3-Hydroxyhexanoyl-[acyl-carrier protein]. Reaction R04953.
7) (3R)-3-Hydroxyhexanoyl-[acyl-carrier protein] <=> trans-Hex-2-enoyl-[acp]. (3R)-3-Hydroxyhexanoyl-[acyl-carrier protein] <=> trans-Hex-2-enoyl-[acp] + H2O (R04954, EC 4.2.1.59). Catalysed by 3-hydroxyacyl-[acyl-carrier protein] dehydratase / trans-2-decenoyl-[acyl-carrier protein] isomerase: fabA; 3-hydroxyacyl-[acyl-carrier-protein] dehydratase: fabZ.
8) trans-Hex-2-enoyl-[acp] <=> Hexanoyl-[acp]. Hexanoyl-[acp] + NAD+ <=> trans-Hex-2-enoyl-[acp] + NADH + H+ (R04955, EC 1.3.1.9). Catalysed by enoyl-[acyl-carrier protein] reductase I: fabI. Alternatively: Hexanoyl-[acp] + NADP+ <=> trans-Hex-2-enoyl-[acp] + NADPH + H+ (R04956, EC 1.3.1.10). Catalysed by enoyl-[acyl-carrier protein] reductase I: fabI.
9) Hexanoyl-[acp] + Malonyl-[acyl-carrier protein] <=> 3-Oxooctanoyl-[acp]. Hexanoyl-[acp] + Malonyl-[acyl-carrier protein] <=> 3-Oxooctanoyl-[acp] + CO2 + Acyl-carrier protein (R04957, EC 2.3.1.179). Catalysed by 3-oxoacyl-[acyl-carrier-protein] synthase II: fabF.
10) 3-Oxooctanoyl-[acp] <=> (3R)-3-Hydroxyoctanoyl-[acyl-carrier protein]. Reaction R04536.
11) (3R)-3-Hydroxyoctanoyl-[acyl-carrier protein] <=> trans-Oct-2-enoyl-[acp]. (3R)-3-Hydroxyoctanoyl-[acyl-carrier protein] <=> trans-Oct-2-enoyl-[acp] + H2O (R04537, EC 4.2.1.59). Catalysed by 3-hydroxyacyl-[acyl-carrier protein] dehydratase / trans-2-decenoyl-[acyl-carrier protein] isomerase: fabA; 3-hydroxyacyl-[acyl-carrier-protein] dehydratase: fabZ.
12) trans-Oct-2-enoyl-[acp] <=> Octanoyl-[acp]. Octanoyl-[acp] + NAD+ <=> trans-Oct-2-enoyl-[acp] + NADH + H+ (R04958, EC 1.3.1.9). Catalysed by enoyl-[acyl-carrier protein] reductase I: fabI. Alternatively: Octanoyl-[acp] + NADP+ <=> trans-Oct-2-enoyl-[acp] + NADPH + H+ (R04959, EC 1.3.1.10). Catalysed by enoyl-[acyl-carrier protein] reductase I: fabI.
13) Octanoyl-[acp] + Malonyl-[acyl-carrier protein] <=> 3-Oxodecanoyl-[acp]. Octanoyl-[acp] + Malonyl-[acyl-carrier protein] <=> 3-Oxodecanoyl-[acp] + CO2 + Acyl-carrier protein (R04960, EC 2.3.1.179). Catalysed by 3-oxoacyl-[acyl-carrier-protein] synthase II: fabF.
14) 3-Oxodecanoyl-[acp] <=> (3R)-3-Hydroxydecanoyl-[acyl-carrier protein]. Reaction R04534.
15) (3R)-3-Hydroxydecanoyl-[acyl-carrier protein] <=> trans-Dec-2-enoyl-[acp]. (3R)-3-Hydroxydecanoyl-[acyl-carrier protein] <=> trans-Dec-2-enoyl-[acp] + H2O (R04535, EC 4.2.1.59). Catalysed by 3-hydroxyacyl-[acyl-carrier protein] dehydratase / trans-2-decenoyl-[acyl-carrier protein] isomerase: fabA; 3-hydroxyacyl-[acyl-carrier-protein] dehydratase: fabZ.
16) trans-Dec-2-enoyl-[acp] <=> Decanoyl-[acp]. Decanoyl-[acp] + NAD+ <=> trans-Dec-2-enoyl-[acp] + NADH + H+ (R04961, EC 1.3.1.9). Catalysed by enoyl-[acyl-carrier protein] reductase I: fabI. Alternatively: Decanoyl-[acp] + NADP+ <=> trans-Dec-2-enoyl-[acp] + NADPH + H+ (R04962, EC 1.3.1.10). Catalysed by enoyl-[acyl-carrier protein] reductase I: fabI.
17) Decanoyl-[acp] + Malonyl-[acyl-carrier protein] <=> 3-Oxododecanoyl-[acp]. Decanoyl-[acp] + Malonyl-[acyl-carrier protein] <=> 3-Oxododecanoyl-[acp] + CO2 + Acyl-carrier protein (R04963, EC 2.3.1.179). Catalysed by 3-oxoacyl-[acyl-carrier-protein] synthase II: fabF.
18) 3-Oxododecanoyl-[acp] <=> (3R)-3-Hydroxydodecanoyl-[acyl-carrier protein]. Reaction R04964.
19) (3R)-3-Hydroxydodecanoyl-[acyl-carrier protein] <=> trans-Dodec-2-enoyl-[acp]. (3R)-3-Hydroxydodecanoyl-[acyl-carrier protein] <=> trans-Dodec-2-enoyl-[acp] + H2O (R04965, EC 4.2.1.59). Catalysed by 3-hydroxyacyl-[acyl-carrier protein] dehydratase / trans-2-decenoyl-[acyl-carrier protein] isomerase: fabA; 3-hydroxyacyl-[acyl-carrier-protein] dehydratase: fabZ.
20) trans-Dodec-2-enoyl-[acp] <=> Dodecanoyl-[acyl-carrier protein]. Dodecanoyl-[acyl-carrier protein] + NAD+ <=> trans-Dodec-2-enoyl-[acp] + NADH + H+ (R04724, EC 1.3.1.9). Catalysed by enoyl-[acyl-carrier protein] reductase I: fabI. Alternatively: Dodecanoyl-[acyl-carrier protein] + NADP+ <=> trans-Dodec-2-enoyl-[acp] + NADPH + H+ (R04725, EC 1.3.1.10). Catalysed by enoyl-[acyl-carrier protein] reductase I: fabI.
21) Dodecanoyl-[acyl-carrier protein] + Malonyl-[acyl-carrier protein] <=> 3-Oxotetradecanoyl-[acp]. Dodecanoyl-[acyl-carrier protein] + Malonyl-[acyl-carrier protein] <=> 3-Oxotetradecanoyl-[acp] + CO2 + Acyl-carrier protein (R04726, EC 2.3.1.179). Catalysed by 3-oxoacyl-[acyl-carrier-protein] synthase II: fabF.
22) 3-Oxotetradecanoyl-[acp] <=> (3R)-3-Hydroxytetradecanoyl-[acyl-carrier protein]. Reaction R04566.
23) (3R)-3-Hydroxytetradecanoyl-[acyl-carrier protein] <=> trans-Tetradec-2-enoyl-[acp]. (3R)-3-Hydroxytetradecanoyl-[acyl-carrier protein] <=> trans-Tetradec-2-enoyl-[acp] + H2O (R04568, EC 4.2.1.59). Catalysed by 3-hydroxyacyl-[acyl-carrier protein] dehydratase / trans-2-decenoyl-[acyl-carrier protein] isomerase: fabA; 3-hydroxyacyl-[acyl-carrier-protein] dehydratase: fabZ.
24) trans-Tetradec-2-enoyl-[acp] <=> Tetradecanoyl-[acp]. Tetradecanoyl-[acp] + NAD+ <=> trans-Tetradec-2-enoyl-[acp] + NADH + H+ (R04966, EC 1.3.1.9). Catalysed by enoyl-[acyl-carrier protein] reductase I: fabI. Alternatively: Tetradecanoyl-[acp] + NADP+ <=> trans-Tetradec-2-enoyl-[acp] + NADPH + H+ (R04967, EC 1.3.1.10). Catalysed by enoyl-[acyl-carrier protein] reductase I: fabI.
25) Tetradecanoyl-[acp] + Malonyl-[acyl-carrier protein] <=> 3-Oxohexadecanoyl-[acp]. Tetradecanoyl-[acp] + Malonyl-[acyl-carrier protein] <=> 3-Oxohexadecanoyl-[acp] + CO2 + Acyl-carrier protein (R04968, EC 2.3.1.179). Catalysed by 3-oxoacyl-[acyl-carrier-protein] synthase II: fabF.
26) 3-Oxohexadecanoyl-[acp] <=> (3R)-3-Hydroxypalmitoyl-[acyl-carrier protein]. Reaction R04543.
27) (3R)-3-Hydroxypalmitoyl-[acyl-carrier protein] <=> trans-Hexadec-2-enoyl-[acp]. (3R)-3-Hydroxypalmitoyl-[acyl-carrier protein] <=> trans-Hexadec-2-enoyl-[acp] + H2O (R04544, EC 4.2.1.59). Catalysed by 3-hydroxyacyl-[acyl-carrier protein] dehydratase / trans-2-decenoyl-[acyl-carrier protein] isomerase: fabA; 3-hydroxyacyl-[acyl-carrier-protein] dehydratase: fabZ.
28) trans-Hexadec-2-enoyl-[acp] <=> Hexadecanoyl-[acp]. Hexadecanoyl-[acp] + NAD+ <=> trans-Hexadec-2-enoyl-[acp] + NADH + H+ (R04969, EC 1.3.1.9). Catalysed by enoyl-[acyl-carrier protein] reductase I: fabI. Alternatively: Hexadecanoyl-[acp] + NADP+ <=> trans-Hexadec-2-enoyl-[acp] + NADPH + H+ (R04970, EC 1.3.1.10). Catalysed by enoyl-[acyl-carrier protein] reductase I: fabI.

Reaction sequence 2 (genes listed for only part of it):
1) Palmitoyl-CoA <=> trans-Hexadec-2-enoyl-CoA. Palmitoyl-CoA + FAD <=> trans-Hexadec-2-enoyl-CoA + FADH2 (R01279, EC 1.3.99.-). Catalysed by acyl-CoA dehydrogenase: fadE (RHD99_19420).
2) trans-Hexadec-2-enoyl-CoA <=> (S)-3-Hydroxyhexadecanoyl-CoA. (S)-3-Hydroxyhexadecanoyl-CoA <=> trans-Hexadec-2-enoyl-CoA + H2O (R04738, EC 4.2.1.17). Catalysed by enoyl-CoA hydratase: paaF (RHD99_11670); 3-hydroxyacyl-CoA dehydrogenase / enoyl-CoA hydratase / 3-hydroxybutyryl-CoA epimerase: fadJ (RHD99_06675); 3-hydroxyacyl-CoA dehydrogenase / enoyl-CoA hydratase / 3-hydroxybutyryl-CoA epimerase / enoyl-CoA isomerase: fadB (RHD99_22680).
3) (S)-3-Hydroxyhexadecanoyl-CoA <=> 3-Oxopalmitoyl-CoA. (S)-3-Hydroxyhexadecanoyl-CoA + NAD+ <=> 3-Oxopalmitoyl-CoA + NADH + H+ (R04737, EC 1.1.1.35). Catalysed by 3-hydroxyacyl-CoA dehydrogenase / enoyl-CoA hydratase / 3-hydroxybutyryl-CoA epimerase: fadJ; 3-hydroxyacyl-CoA dehydrogenase / enoyl-CoA hydratase / 3-hydroxybutyryl-CoA epimerase / enoyl-CoA isomerase: fadB.
4) 3-Oxopalmitoyl-CoA <=> Tetradecanoyl-CoA + Acetyl-CoA. Tetradecanoyl-CoA + Acetyl-CoA <=> CoA + 3-Oxopalmitoyl-CoA (R03991, EC 2.3.1.16). Catalysed by acetyl-CoA acyltransferase: fadA (RHD99_22685).
5) Tetradecanoyl-CoA <=> trans-Tetradec-2-enoyl-CoA. Tetradecanoyl-CoA + FAD <=> trans-Tetradec-2-enoyl-CoA + FADH2 (R03990, EC 1.3.99.-). Catalysed by acyl-CoA dehydrogenase: fadE.
6) trans-Tetradec-2-enoyl-CoA <=> (S)-3-Hydroxytetradecanoyl-CoA. (S)-3-Hydroxytetradecanoyl-CoA <=> trans-Tetradec-2-enoyl-CoA + H2O (R04740, EC 4.2.1.17). Catalysed by enoyl-CoA hydratase: paaF; 3-hydroxyacyl-CoA dehydrogenase / enoyl-CoA hydratase / 3-hydroxybutyryl-CoA epimerase: fadJ; 3-hydroxyacyl-CoA dehydrogenase / enoyl-CoA hydratase / 3-hydroxybutyryl-CoA epimerase / enoyl-CoA isomerase: fadB.
7) (S)-3-Hydroxytetradecanoyl-CoA <=> 3-Oxotetradecanoyl-CoA. (S)-3-Hydroxytetradecanoyl-CoA + NAD+ <=> 3-Oxotetradecanoyl-CoA + NADH (R04739, EC 1.1.1.35). Catalysed by 3-hydroxyacyl-CoA dehydrogenase / enoyl-CoA hydratase / 3-hydroxybutyryl-CoA epimerase: fadJ; 3-hydroxyacyl-CoA dehydrogenase / enoyl-CoA hydratase / 3-hydroxybutyryl-CoA epimerase / enoyl-CoA isomerase: fadB.
8) 3-Oxotetradecanoyl-CoA <=> Lauroyl-CoA + Acetyl-CoA. Lauroyl-CoA + Acetyl-CoA <=> CoA + 3-Oxotetradecanoyl-CoA (R03858, EC 2.3.1.16). Catalysed by acetyl-CoA acyltransferase: fadA.
9) Lauroyl-CoA <=> 2-trans-Dodecenoyl-CoA. Lauroyl-CoA + FAD <=> 2-trans-Dodecenoyl-CoA + FADH2 (R03857, EC 1.3.99.-). Catalysed by acyl-CoA dehydrogenase: fadE.
10) 2-trans-Dodecenoyl-CoA <=> (S)-3-Hydroxydodecanoyl-CoA. (S)-3-Hydroxydodecanoyl-CoA <=> 2-trans-Dodecenoyl-CoA + H2O (R04170, EC 4.2.1.17). Catalysed by enoyl-CoA hydratase: paaF; 3-hydroxyacyl-CoA dehydrogenase / enoyl-CoA hydratase / 3-hydroxybutyryl-CoA epimerase: fadJ; 3-hydroxyacyl-CoA dehydrogenase / enoyl-CoA hydratase / 3-hydroxybutyryl-CoA epimerase / enoyl-CoA isomerase: fadB.
11) (S)-3-Hydroxydodecanoyl-CoA <=> 3-Oxododecanoyl-CoA. (S)-3-Hydroxydodecanoyl-CoA + NAD+ <=> 3-Oxododecanoyl-CoA + NADH + H+ (R04741, EC 1.1.1.35). Catalysed by 3-hydroxyacyl-CoA dehydrogenase / enoyl-CoA hydratase / 3-hydroxybutyryl-CoA epimerase: fadJ; 3-hydroxyacyl-CoA dehydrogenase / enoyl-CoA hydratase / 3-hydroxybutyryl-CoA epimerase / enoyl-CoA isomerase: fadB.
12) 3-Oxododecanoyl-CoA <=> Decanoyl-CoA + Acetyl-CoA. Decanoyl-CoA + Acetyl-CoA <=> CoA + 3-Oxododecanoyl-CoA (R04742, EC 2.3.1.16). Catalysed by acetyl-CoA acyltransferase: fadA.
13) Decanoyl-CoA <=> trans-Dec-2-enoyl-CoA. Decanoyl-CoA + FAD <=> trans-Dec-2-enoyl-CoA + FADH2 (R04754, EC 1.3.99.-). Catalysed by acyl-CoA dehydrogenase: fadE.
14) trans-Dec-2-enoyl-CoA <=> (S)-Hydroxydecanoyl-CoA. (S)-Hydroxydecanoyl-CoA <=> trans-Dec-2-enoyl-CoA + H2O (R04744, EC 4.2.1.17). Catalysed by enoyl-CoA hydratase: paaF; 3-hydroxyacyl-CoA dehydrogenase / enoyl-CoA hydratase / 3-hydroxybutyryl-CoA epimerase: fadJ; 3-hydroxyacyl-CoA dehydrogenase / enoyl-CoA hydratase / 3-hydroxybutyryl-CoA epimerase / enoyl-CoA isomerase: fadB.
15) (S)-Hydroxydecanoyl-CoA <=> 3-Oxodecanoyl-CoA. Reaction R04743.
16) 3-Oxodecanoyl-CoA <=> Octanoyl-CoA + Acetyl-CoA. Octanoyl-CoA + Acetyl-CoA <=> CoA + 3-Oxodecanoyl-CoA (R03778, EC 2.3.1.16). Catalysed by acetyl-CoA acyltransferase: fadA.
17) Octanoyl-CoA <=> trans-Oct-2-enoyl-CoA. Octanoyl-CoA + FAD <=> trans-Oct-2-enoyl-CoA + FADH2 (R03777, EC 1.3.99.-). Catalysed by acyl-CoA dehydrogenase: fadE.
18) trans-Oct-2-enoyl-CoA <=> (S)-3-Hydroxyoctanoyl-CoA. (S)-3-Hydroxyoctanoyl-CoA <=> trans-Oct-2-enoyl-CoA + H2O (R04746, EC 4.2.1.17). Catalysed by enoyl-CoA hydratase: paaF; 3-hydroxyacyl-CoA dehydrogenase / enoyl-CoA hydratase / 3-hydroxybutyryl-CoA epimerase: fadJ; 3-hydroxyacyl-CoA dehydrogenase / enoyl-CoA hydratase / 3-hydroxybutyryl-CoA epimerase / enoyl-CoA isomerase: fadB.
19) (S)-3-Hydroxyoctanoyl-CoA <=> 3-Oxooctanoyl-CoA. (S)-3-Hydroxyoctanoyl-CoA + NAD+ <=> 3-Oxooctanoyl-CoA + NADH + H+ (R04745, EC 1.1.1.35). Catalysed by 3-hydroxyacyl-CoA dehydrogenase / enoyl-CoA hydratase / 3-hydroxybutyryl-CoA epimerase: fadJ; 3-hydroxyacyl-CoA dehydrogenase / enoyl-CoA hydratase / 3-hydroxybutyryl-CoA epimerase / enoyl-CoA isomerase: fadB.
20) 3-Oxooctanoyl-CoA <=> Hexanoyl-CoA + Acetyl-CoA. Hexanoyl-CoA + Acetyl-CoA <=> CoA + 3-Oxooctanoyl-CoA (R04747, EC 2.3.1.16). Catalysed by acetyl-CoA acyltransferase: fadA.
21) Hexanoyl-CoA <=> trans-Hex-2-enoyl-CoA. Hexanoyl-CoA + FAD <=> trans-Hex-2-enoyl-CoA + FADH2 (R04751, EC 1.3.99.-). Catalysed by acyl-CoA dehydrogenase: fadE.
22) trans-Hex-2-enoyl-CoA <=> (S)-Hydroxyhexanoyl-CoA. (S)-Hydroxyhexanoyl-CoA <=> trans-Hex-2-enoyl-CoA + H2O (R04749, EC 4.2.1.17). Catalysed by enoyl-CoA hydratase: paaF; 3-hydroxyacyl-CoA dehydrogenase / enoyl-CoA hydratase / 3-hydroxybutyryl-CoA epimerase: fadJ; 3-hydroxyacyl-CoA dehydrogenase / enoyl-CoA hydratase / 3-hydroxybutyryl-CoA epimerase / enoyl-CoA isomerase: fadB.
23) (S)-Hydroxyhexanoyl-CoA <=> 3-Oxohexanoyl-CoA. (S)-Hydroxyhexanoyl-CoA + NAD+ <=> 3-Oxohexanoyl-CoA + NADH + H+ (R04748, EC 1.1.1.35). Catalysed by 3-hydroxyacyl-CoA dehydrogenase / enoyl-CoA hydratase / 3-hydroxybutyryl-CoA epimerase: fadJ; 3-hydroxyacyl-CoA dehydrogenase / enoyl-CoA hydratase / 3-hydroxybutyryl-CoA epimerase / enoyl-CoA isomerase: fadB.
24) 3-Oxohexanoyl-CoA <=> Butanoyl-CoA + Acetyl-CoA. Acetyl-CoA + Butanoyl-CoA <=> CoA + 3-Oxohexanoyl-CoA (R01177, EC 2.3.1.16). Catalysed by acetyl-CoA acyltransferase: fadA.
25) Butanoyl-CoA <=> Crotonoyl-CoA. Butanoyl-CoA + FAD <=> FADH2 + Crotonoyl-CoA (R01175, EC 1.3.99.-). Catalysed by acyl-CoA dehydrogenase: fadE.
26) Crotonoyl-CoA <=> (S)-3-Hydroxybutanoyl-CoA. (S)-3-Hydroxybutanoyl-CoA <=> Crotonoyl-CoA + H2O (R03026, EC 4.2.1.17). Catalysed by enoyl-CoA hydratase: paaF; 3-hydroxyacyl-CoA dehydrogenase / enoyl-CoA hydratase / 3-hydroxybutyryl-CoA epimerase: fadJ; 3-hydroxyacyl-CoA dehydrogenase / enoyl-CoA hydratase / 3-hydroxybutyryl-CoA epimerase / enoyl-CoA isomerase: fadB.
27) (S)-3-Hydroxybutanoyl-CoA <=> Acetoacetyl-CoA. (S)-3-Hydroxybutanoyl-CoA + NAD+ <=> Acetoacetyl-CoA + NADH + H+ (R01975, EC 1.1.1.35). Catalysed by 3-hydroxyacyl-CoA dehydrogenase / enoyl-CoA hydratase / 3-hydroxybutyryl-CoA epimerase: fadJ; 3-hydroxyacyl-CoA dehydrogenase / enoyl-CoA hydratase / 3-hydroxybutyryl-CoA epimerase / enoyl-CoA isomerase: fadB.
28) Acetoacetyl-CoA <=> Acetyl-CoA. 2 Acetyl-CoA <=> CoA + Acetoacetyl-CoA (R00238, EC 2.3.1.16). Catalysed by acetyl-CoA acyltransferase: fadA.

Reaction sequence 3 (genes listed for only part of it):
1) GTP <=> Formamidopyrimidine nucleoside triphosphate. GTP + H2O <=> Formamidopyrimidine nucleoside triphosphate (R00428, EC 3.5.4.16). Catalysed by GTP cyclohydrolase IA: folE (RHD99_07475).
2) Formamidopyrimidine nucleoside triphosphate <=> 2,5-Diaminopyrimidine nucleoside triphosphate. Formamidopyrimidine nucleoside triphosphate + H2O <=> 2,5-Diaminopyrimidine nucleoside triphosphate + Formate (R05046, EC 3.5.4.16). Catalysed by GTP cyclohydrolase IA: folE.
3) 2,5-Diaminopyrimidine nucleoside triphosphate <=> 2,5-Diamino-6-(5'-triphosphoryl-3',4'-trihydroxy-2'-oxopentyl)-amino-4-oxopyrimidine (R05048, EC 3.5.4.16). Catalysed by GTP cyclohydrolase IA: folE.
4) 2,5-Diamino-6-(5'-triphosphoryl-3',4'-trihydroxy-2'-oxopentyl)-amino-4-oxopyrimidine <=> 7,8-Dihydroneopterin 3'-triphosphate. 7,8-Dihydroneopterin 3'-triphosphate + H2O <=> 2,5-Diamino-6-(5'-triphosphoryl-3',4'-trihydroxy-2'-oxopentyl)-amino-4-oxopyrimidine (R04639, EC 3.5.4.16). Catalysed by GTP cyclohydrolase IA: folE.
5) 7,8-Dihydroneopterin 3'-triphosphate <=> Dihydroneopterin phosphate. 7,8-Dihydroneopterin 3'-triphosphate + H2O <=> Dihydroneopterin phosphate + Diphosphate (R04638, EC 3.6.1.67). Catalysed by dihydroneopterin triphosphate diphosphatase: nudB (RHD99_09840).
6) Dihydroneopterin phosphate <=> 7,8-Dihydroneopterin. Reaction R04621.
7) 7,8-Dihydroneopterin <=> 6-(Hydroxymethyl)-7,8-dihydropterin. 7,8-Dihydroneopterin <=> Glycolaldehyde + 6-(Hydroxymethyl)-7,8-dihydropterin (R03504, EC 4.1.2.25). Catalysed by 7,8-dihydroneopterin aldolase/epimerase/oxygenase: folB (RHD99_20510).
8) 6-(Hydroxymethyl)-7,8-dihydropterin <=> 6-Hydroxymethyl-7,8-dihydropterin diphosphate. ATP + 6-(Hydroxymethyl)-7,8-dihydropterin <=> AMP + 6-Hydroxymethyl-7,8-dihydropterin diphosphate (R03503, EC 2.7.6.3). Catalysed by 2-amino-4-hydroxy-6-hydroxymethyldihydropteridine diphosphokinase: folK (RHD99_19855).
9) From the product of step 7: 6-(Hydroxymethyl)-7,8-dihydropterin <=> Dihydropteroate. 6-(Hydroxymethyl)-7,8-dihydropterin + 4-Aminobenzoate <=> Dihydropteroate + H2O (R03066, EC 2.5.1.15). Catalysed by dihydropteroate synthase: folP (RHD99_02485).
10) From the product of step 8: 6-Hydroxymethyl-7,8-dihydropterin diphosphate <=> Dihydropteroate. 6-Hydroxymethyl-7,8-dihydropterin diphosphate + 4-Aminobenzoate <=> Diphosphate + Dihydropteroate (R03067, EC 2.5.1.15). Catalysed by dihydropteroate synthase: folP.
11) Dihydropteroate <=> Dihydrofolate. ATP + Dihydropteroate + L-Glutamate <=> ADP + Orthophosphate + Dihydrofolate (R02237, EC 6.3.2.12, 6.3.2.17). Catalysed by dihydrofolate synthase / folylpolyglutamate synthase: folC (RHD99_06765).
12) Dihydrofolate <=> Tetrahydrofolate. Tetrahydrofolate + NAD+ <=> Dihydrofolate + NADH + H+ (R00936, EC 1.5.1.3). Catalysed by dihydrofolate reductase: folA (RHD99_03370); dihydromonapterin reductase / dihydrofolate reductase: folM (RHD99_12730). Alternatively: Tetrahydrofolate + NADP+ <=> Dihydrofolate + NADPH + H+ (R00939, EC 1.5.1.3). Catalysed by dihydrofolate reductase: folA; dihydromonapterin reductase / dihydrofolate reductase: folM.

Reaction sequence 4:
1) Acetyl-CoA + Oxaloacetate <=> Citrate. Citrate + CoA <=> Acetyl-CoA + H2O + Oxaloacetate (R00351, EC 2.3.3.1). Catalysed by citrate synthase: gltA (RHD99_06995).
2) Citrate <=> Isocitrate. Citrate <=> cis-Aconitate + H2O (R01325, EC 4.2.1.3). Catalysed by aconitate hydratase 2 / 2-methylisocitrate dehydratase: acnB (RHD99_19925); aconitate hydratase A / 2-methylisocitrate dehydratase: acnA (RHD99_10890). Then: Isocitrate <=> cis-Aconitate + H2O (R01900, EC 4.2.1.3). Catalysed by aconitate hydratase 2 / 2-methylisocitrate dehydratase: acnB; aconitate hydratase A / 2-methylisocitrate dehydratase: acnA. Alternatively: Citrate <=> Isocitrate (R01324, EC 4.2.1.3). Catalysed by aconitate hydratase 2 / 2-methylisocitrate dehydratase: acnB; aconitate hydratase A / 2-methylisocitrate dehydratase: acnA.
3) Isocitrate <=> 2-Oxoglutarate. Isocitrate + NADP+ <=> Oxalosuccinate + NADPH + H+ (R01899, EC 1.1.1.42). Catalysed by isocitrate dehydrogenase: icd (RHD99_15070). Then: Oxalosuccinate <=> 2-Oxoglutarate + CO2 (R00268, EC 1.1.1.42). Catalysed by isocitrate dehydrogenase: icd. Alternatively: Isocitrate + NADP+ <=> 2-Oxoglutarate + CO2 + NADPH + H+ (R00267, EC 1.1.1.42). Catalysed by isocitrate dehydrogenase: icd.
4) 2-Oxoglutarate + Enzyme N6-(lipoyl)lysine => [Dihydrolipoyllysine-residue succinyltransferase] S-succinyldihydrolipoyllysine. 2-Oxoglutarate + Thiamin diphosphate <=> 3-Carboxy-1-hydroxypropyl-ThPP + CO2 (R00621, EC 1.2.4.2). Catalysed by 2-oxoglutarate dehydrogenase E1 component: sucA (RHD99_07020). Then: 3-Carboxy-1-hydroxypropyl-ThPP + Enzyme N6-(lipoyl)lysine <=> [Dihydrolipoyllysine-residue succinyltransferase] S-succinyldihydrolipoyllysine + Thiamin diphosphate (R03316, EC 1.2.4.2). Catalysed by 2-oxoglutarate dehydrogenase E1 component: sucA. Alternatively: 2-Oxoglutarate + Enzyme N6-(lipoyl)lysine <=> [Dihydrolipoyllysine-residue succinyltransferase] S-succinyldihydrolipoyllysine + CO2 (R01700, EC 1.2.4.2). Catalysed by 2-oxoglutarate dehydrogenase E1 component: sucA.
5) [Dihydrolipoyllysine-residue succinyltransferase] S-succinyldihydrolipoyllysine => Succinyl-CoA + Enzyme N6-(dihydrolipoyl)lysine. Succinyl-CoA + Enzyme N6-(dihydrolipoyl)lysine <=> CoA + [Dihydrolipoyllysine-residue succinyltransferase] S-succinyldihydrolipoyllysine (R02570, EC 2.3.1.61). Catalysed by 2-oxoglutarate dehydrogenase E2 component (dihydrolipoamide succinyltransferase): odhB (RHD99_07025).
6) Enzyme N6-(dihydrolipoyl)lysine <=> Enzyme N6-(lipoyl)lysine. Enzyme N6-(dihydrolipoyl)lysine + NAD+ <=> Enzyme N6-(lipoyl)lysine + NADH + H+ (R07618, EC 1.8.1.4). Catalysed by dihydrolipoyl dehydrogenase: lpdA (RHD99_19940).
7) Succinyl-CoA <=> Succinate. ATP + Succinate + CoA <=> ADP + Orthophosphate + Succinyl-CoA (R00405, EC 6.2.1.5). Catalysed by succinyl-CoA synthetase alpha subunit: sucD (RHD99_07035); succinyl-CoA synthetase beta subunit: sucC (RHD99_07030).
8) Succinate <=> Fumarate. Quinone + Succinate <=> Hydroquinone + Fumarate (R02164, EC 1.3.5.1). Catalysed by succinate dehydrogenase flavoprotein subunit: sdhA (RHD99_07010); succinate dehydrogenase cytochrome b subunit: sdhC (RHD99_07000); succinate dehydrogenase membrane anchor subunit: sdhD (RHD99_07005); succinate dehydrogenase flavoprotein subunit: frdA (RHD99_21525); succinate dehydrogenase iron-sulfur subunit: RHD99_21530; succinate dehydrogenase subunit C: frdC (RHD99_21535); succinate dehydrogenase subunit D: frdD (RHD99_21540).
9) Fumarate <=> (S)-Malate. (S)-Malate <=> Fumarate + H2O (R01082, EC 4.2.1.2). Catalysed by fumarate hydratase D: fumD (RHD99_09805); fumarate hydratase, class II: fumC (RHD99_12755).
10) (S)-Malate <=> Oxaloacetate. (S)-Malate + NAD+ <=> Oxaloacetate + NADH + H+ (R00342, EC 1.1.1.37). Catalysed by malate dehydrogenase: mdh (RHD99_02240).

Reaction sequence 5 (genes listed for only part of it):
1) 5-Phospho-alpha-D-ribose 1-diphosphate + L-Glutamine <=> 5-Phosphoribosylamine. 5-Phosphoribosylamine + Diphosphate + L-Glutamate <=> L-Glutamine + 5-Phospho-alpha-D-ribose 1-diphosphate + H2O (R01072, EC 2.4.2.14). Catalysed by amidophosphoribosyltransferase: purF (RHD99_06780).
2) 5-Phosphoribosylamine <=> 5'-Phosphoribosylglycinamide. ATP + 5-Phosphoribosylamine + Glycine <=> ADP + Orthophosphate + 5'-Phosphoribosylglycinamide (R04144, EC 6.3.4.13). Catalysed by phosphoribosylamine---glycine ligase: purD (RHD99_22455).
3) 5'-Phosphoribosylglycinamide <=> 5'-Phosphoribosyl-N-formylglycinamide. 10-Formyltetrahydrofolate + 5'-Phosphoribosylglycinamide <=> Tetrahydrofolate + 5'-Phosphoribosyl-N-formylglycinamide (R04325, EC 2.1.2.2). Catalysed by phosphoribosylglycinamide formyltransferase 1: purN (RHD99_05940). Alternatively: Formate + ATP + 5'-Phosphoribosylglycinamide <=> ADP + Orthophosphate + 5'-Phosphoribosyl-N-formylglycinamide (R06974, EC 6.3.1.21). Catalysed by phosphoribosylglycinamide formyltransferase 2: purT (RHD99_09915).
4) 5'-Phosphoribosyl-N-formylglycinamide <=> 2-(Formamido)-N1-(5'-phosphoribosyl)acetamidine. ATP + 5'-Phosphoribosyl-N-formylglycinamide + L-Glutamine + H2O <=> ADP + Orthophosphate + 2-(Formamido)-N1-(5'-phosphoribosyl)acetamidine + L-Glutamate (R04463, EC 6.3.5.3). Catalysed by phosphoribosylformylglycinamidine synthase: purL (RHD99_05655).
5) 2-(Formamido)-N1-(5'-phosphoribosyl)acetamidine <=> Aminoimidazole ribotide. ATP + 2-(Formamido)-N1-(5'-phosphoribosyl)acetamidine <=> ADP + Orthophosphate + Aminoimidazole ribotide (R04208, EC 6.3.3.1). Catalysed by phosphoribosylformylglycinamidine cyclo-ligase: purM (RHD99_05945).
6) Aminoimidazole ribotide <=> 5-Carboxyamino-1-(5-phospho-D-ribosyl)imidazole. ATP + Aminoimidazole ribotide + HCO3- <=> ADP + Orthophosphate + 5-Carboxyamino-1-(5-phospho-D-ribosyl)imidazole (R07404, EC 6.3.4.18). Catalysed by 5-(carboxyamino)imidazole ribonucleotide synthase: purK (RHD99_18535).
7) 5-Carboxyamino-1-(5-phospho-D-ribosyl)imidazole <=> 1-(5-Phospho-D-ribosyl)-5-amino-4-imidazolecarboxylate (R07405, EC 5.4.99.18). Catalysed by 5-(carboxyamino)imidazole ribonucleotide mutase: purE (RHD99_18530).
8) 1-(5-Phospho-D-ribosyl)-5-amino-4-imidazolecarboxylate <=> 1-(5'-Phosphoribosyl)-5-amino-4-(N-succinocarboxamide)-imidazole. Reaction R04591.
9) 1-(5'-Phosphoribosyl)-5-amino-4-(N-succinocarboxamide)-imidazole <=> 1-(5'-Phosphoribosyl)-5-amino-4-imidazolecarboxamide. 1-(5'-Phosphoribosyl)-5-amino-4-(N-succinocarboxamide)-imidazole <=> Fumarate + 1-(5'-Phosphoribosyl)-5-amino-4-imidazolecarboxamide (R04559, EC 4.3.2.2). Catalysed by adenylosuccinate lyase: RHD99_00435.
10) 1-(5'-Phosphoribosyl)-5-amino-4-imidazolecarboxamide <=> 1-(5'-Phosphoribosyl)-5-formamido-4-imidazolecarboxamide. 10-Formyltetrahydrofolate + 1-(5'-Phosphoribosyl)-5-amino-4-imidazolecarboxamide <=> Tetrahydrofolate + 1-(5'-Phosphoribosyl)-5-formamido-4-imidazolecarboxamide (R04560, EC 2.1.2.3). Catalysed by phosphoribosylaminoimidazolecarboxamide formyltransferase / IMP cyclohydrolase: purH (RHD99_22450).
11) 1-(5'-Phosphoribosyl)-5-formamido-4-imidazolecarboxamide <=> IMP. IMP + H2O <=> 1-(5'-Phosphoribosyl)-5-formamido-4-imidazolecarboxamide (R01127, EC 3.5.4.10). Catalysed by phosphoribosylaminoimidazolecarboxamide formyltransferase / IMP cyclohydrolase: purH.

Reaction sequence 6:
1) L-Glutamate <=> L-Glutamyl-tRNA(Glu). tRNA(Glu) + L-Glutamate + ATP <=> L-Glutamyl-tRNA(Glu) + Diphosphate + AMP (R05578, EC 6.1.1.17). Catalysed by glutamyl-tRNA synthetase: gltX (RHD99_06245).
2) L-Glutamyl-tRNA(Glu) <=> (S)-4-Amino-5-oxopentanoate. L-Glutamyl-tRNA(Glu) + NADPH + H+ <=> (S)-4-Amino-5-oxopentanoate + tRNA(Glu) + NADP+ (R04109, EC 1.2.1.70). Catalysed by glutamyl-tRNA reductase: hemA (RHD99_13210).
3) (S)-4-Amino-5-oxopentanoate <=> 5-Aminolevulinate. 5-Aminolevulinate <=> (S)-4-Amino-5-oxopentanoate (R02272, EC 5.4.3.8). Catalysed by glutamate-1-semialdehyde 2,1-aminomutase: hemL (RHD99_19795).
4) 5-Aminolevulinate <=> Porphobilinogen. 2 5-Aminolevulinate <=> Porphobilinogen + 2 H2O (R00036, EC 4.2.1.24). Catalysed by porphobilinogen synthase: hemB (RHD99_22705).
5) Porphobilinogen <=> Hydroxymethylbilane. 4 Porphobilinogen + H2O <=> Hydroxymethylbilane + 4 Ammonia (R00084, EC 2.5.1.61). Catalysed by hydroxymethylbilane synthase: hemC (RHD99_22900).
6) Hydroxymethylbilane <=> Uroporphyrinogen III. Hydroxymethylbilane <=> Uroporphyrinogen III + H2O (R03165, EC 4.2.1.75). Catalysed by uroporphyrinogen-III synthase: hemD (RHD99_22905).
7) Uroporphyrinogen III <=> Coproporphyrinogen III. Uroporphyrinogen III <=> Coproporphyrinogen III + 4 CO2 (R03197, EC 4.1.1.37). Catalysed by uroporphyrinogen decarboxylase: hemE (RHD99_22480).
8) Coproporphyrinogen III <=> Protoporphyrinogen IX. Coproporphyrinogen III + Oxygen <=> Protoporphyrinogen IX + 2 CO2 + 2 H2O (R03220, EC 1.3.3.3). Catalysed by coproporphyrinogen III oxidase: hemF (RHD99_06110). Alternatively: Coproporphyrinogen III + 2 S-Adenosyl-L-methionine <=> Protoporphyrinogen IX + 2 CO2 + 2 L-Methionine + 2 5'-Deoxyadenosine (R06895, EC 1.3.98.3). Catalysed by oxygen-independent coproporphyrinogen III oxidase: hemN (RHD99_23650).
9) Protoporphyrinogen IX <=> Protoporphyrin. Protoporphyrinogen IX + 3 Quinone <=> Protoporphyrin + 3 Hydroquinone (R09489, EC 1.3.5.3). Catalysed by menaquinone-dependent protoporphyrinogen oxidase: hemG (RHD99_22660).
10) Protoporphyrin <=> Heme. Protoporphyrin + Fe2+ <=> Heme + 2 H+ (R00310, EC 4.98.1.1). Catalysed by protoporphyrin/coproporphyrin ferrochelatase: hemH (RHD99_18625).

Reaction sequence 7:
1) 5-Phospho-alpha-D-ribose 1-diphosphate <=> 1-(5-Phospho-D-ribosyl)-ATP. 1-(5-Phospho-D-ribosyl)-ATP + Diphosphate <=> ATP + 5-Phospho-alpha-D-ribose 1-diphosphate (R01071, EC 2.4.2.17). Catalysed by ATP phosphoribosyltransferase: hisG (RHD99_08140).
2) 1-(5-Phospho-D-ribosyl)-ATP <=> Phosphoribosyl-AMP. 1-(5-Phospho-D-ribosyl)-ATP + H2O <=> Phosphoribosyl-AMP + Diphosphate (R04035, EC 3.6.1.31). Catalysed by phosphoribosyl-AMP cyclohydrolase / phosphoribosyl-ATP pyrophosphohydrolase: hisIE (RHD99_08105).

The pathway described above: Metabolic pathways - Buttiauxella selenatireducens
KEGG pathway bsel01100
Class: Pathway map
